Porphyrin and chlorophyll metabolism in Ligilactobacillus salivarius
Subsystem of Lactobacillus salivarius strain gul1 (Tjmoutinho/Lactobacillus), a genome-scale metabolic model of Ligilactobacillus salivarius. It holds 16 reactions and 2 genes.
The model file names no subsystems; reactions are grouped by the subsystem or pathway that their identifiers have in BiGG, VMH, KEGG or MetaCyc, so a group may be only a fragment of its pathway.

1. cobyrinate:L-glutamine amido-ligase (ADP-forming), EC 6.3.5.11
   2 H2O + 2 ATP + 2 L-Glutamine + Cobyrinate <=> 2 ADP + 2 Phosphate + 2 L-Glutamate + 2 H+ + Cob(II)yrinate diamide  (cytosol)
   Genes: 1624__SBML_DOT9SBML_DOT__peg_._29

2. L-Glutamate:tRNA(Glu) ligase (AMP-forming), EC 6.1.1.17, 6.1.1.24
   ATP + L-Glutamate + tRNA-Glu => PPi + AMP + H+ + L-Glutamyl-tRNA-Glu  (cytosol)
   Genes: 1624__SBML_DOT9SBML_DOT__peg_._1971

3. Nicotinate-nucleotide:dimethylbenzimidazole phospho-D-ribosyltransferase, EC 2.4.2.21
   Nicotinate ribonucleotide + Dimethylbenzimidazole => H+ + Niacin + alpha-Ribazole 5'-phosphate  (cytosol)

4. alpha-ribazole 5-phosphate phosphatase, EC 3.1.3.73
   H2O + alpha-Ribazole 5'-phosphate => Phosphate + alpha-Ribazole  (cytosol)

5. Adenosylcobalamin 5'-phosphate synthase, EC 2.7.8.26
   alpha-Ribazole + Adenosylcobinamide-GDP => H+ + GMP + Calomide  (cytosol)

6. protoheme ferro-lyase (protoporphyrin-forming), EC 4.99.1.1
   Heme + 2 H+ => Protoporphyrin + Fe2+  (cytosol)

7. Protoporphyrinogen-IX:oxygen oxidoreductase, EC 1.3.3.4
   6 H2O + 2 Protoporphyrin => 3 O2 + 2 ProtoporphyrinogenIX  (cytosol)

8. Coproporphyrinogen:oxygen oxidoreductase(decarboxylating), EC 1.3.3.3
   2 H2O + 2 CO2 + ProtoporphyrinogenIX => O2 + 2 H+ + CoproporphyrinogenIII  (cytosol)

9. Uroporphyrinogen-III carboxy-lyase, EC 4.1.1.37
   4 CO2 + CoproporphyrinogenIII => 4 H+ + UroporphyrinogenIII  (cytosol)

10. S-Adenosyl-L-methionine:uroporphyrin-III C-methyltransferase, EC 2.1.1.107
   2 S-Adenosyl-L-methionine + UroporphyrinogenIII => 2 S-Adenosyl-homocysteine + H+ + Precorrin 2  (cytosol)

11. S-Adenosyl-L-methionine:uroporphyrin-III C-methyltransferase, EC 1.3.1.76
   NAD + Precorrin 2 => NADH + 2 H+ + Sirohydrochlorin  (cytosol)

12. S-Adenosyl-L-methionine:uroporphyrin-III C-methyltransferase, EC 4.99.1.4
   Sirohydrochlorin + Fe2+ => 2 H+ + Siroheme  (cytosol)

13. Fe(II):oxygen oxidoreductase, EC 1.16.3.1
   2 H2O + 4 fe3 => O2 + 4 H+ + 4 Fe2+  (cytosol)

14. ATP:cobinamide Cobeta-adenosyltransferase, EC 2.5.1.17
   ATP + H+ + Cobinamide => Triphosphate + Adenosyl cobinamide  (cytosol)

15. Adenosyl cobinamide kinase, EC 2.7.1.156
   ATP + Adenosyl cobinamide => ADP + H+ + Adenosyl cobinamide phosphate  (cytosol)

16. Adenosyl cobinamide phosphate guanyltransferase, EC 2.7.7.62
   GTP + Adenosyl cobinamide phosphate => PPi + H+ + Adenosylcobinamide-GDP  (cytosol)

Genes: 1624__SBML_DOT9SBML_DOT__peg_._1971, 1624__SBML_DOT9SBML_DOT__peg_._29